PWY-8425 in an organism or community that the file does not name
Subsystem of CC (cumbof/muODE), a genome-scale metabolic model of an organism or community that the file does not name. It holds 25 reactions and 4 genes.

- CoA + 3-Oxoadipyl-CoA → Acetyl-CoA + Succinyl-CoA in the cytosol. Succinyl-CoA:acetyl-CoA C-acyltransferase (EC 2.3.1.16, 2.3.1.9), encoded by CP102277_1_854 or CP102277_1_857.
- 2 Acetyl-CoA ⇌ CoA + Acetoacetyl-CoA in the cytosol. Acetyl-CoA:acetyl-CoA C-acetyltransferase (EC 2.3.1.16, 2.3.1.9), encoded by CP102277_1_854 or CP102277_1_857.
- 2 H+ + NADPH + Acetoacetyl-CoA → NADP + 3-Hydroxybutanoyl-CoA in the cytosol. (S)-3-Hydroxybutanoyl-CoA:NADP+ oxidoreductase (EC 1.1.1.157), encoded by CP102277_1_859.
- H2O + H+ + Crotonyl-CoA ⇌ 3-Hydroxybutanoyl-CoA in the cytosol. rxn03874 (EC 4.2.1.150), encoded by CP102277_1_858.
- Acetyl-CoA + Propionyl-CoA ⇌ CoA + 2-Methylacetoacetyl-CoA in the cytosol. acetyl-CoA:propanoyl-CoA 2-C-acetyltransferase (EC 2.3.1.16, 2.3.1.9), encoded by CP102277_1_854 or CP102277_1_857.
- Acetyl-CoA + Butyryl-CoA ⇌ CoA + 3-Oxohexanoyl-CoA in the cytosol. butanoyl-CoA:acetyl-CoA C-butanoyltransferase (EC 2.3.1.16, 2.3.1.9), encoded by CP102277_1_854 or CP102277_1_857.
- Acetyl-CoA + Octanoyl-CoA ⇌ CoA + 3-Oxodecanoyl-CoA in the cytosol. Octanoyl-CoA:acetyl-CoA C-acyltransferase (EC 2.3.1.16, 2.3.1.9), encoded by CP102277_1_854 or CP102277_1_857.
- Acetyl-CoA + Myristoyl-CoA ⇌ CoA + 3-Oxopalmitoyl-CoA in the cytosol. myristoyl-CoA:acetylCoA C-myristoyltransferase (EC 2.3.1.16, 2.3.1.9), encoded by CP102277_1_854 or CP102277_1_857.
- Acetyl-CoA + Decanoyl-CoA ⇌ CoA + 3-Oxododecanoyl-CoA in the cytosol. Decanoyl-CoA:acetyl-CoA C-acyltransferase (EC 2.3.1.16, 2.3.1.9), encoded by CP102277_1_854 or CP102277_1_857.
- Acetyl-CoA + Hexanoyl-CoA ⇌ CoA + 3-Oxooctanoyl-CoA in the cytosol. Hexanoyl-CoA:acetyl-CoA C-acyltransferase (EC 2.3.1.16, 2.3.1.9), encoded by CP102277_1_854 or CP102277_1_857.
- CoA + Benzoyl acetyl-CoA ⇌ H+ + Acetyl-CoA + Benzoyl-CoA in the cytosol. rxn03796 (EC 2.3.1.16, 2.3.1.9), encoded by CP102277_1_854 or CP102277_1_857.
- Acetyl-CoA + Acyl-CoA ⇌ CoA + 3-Oxoacyl-CoA in the cytosol. Acyl-CoA:acetyl-CoA C-acyltransferase (EC 2.3.1.16, 2.3.1.9), encoded by CP102277_1_854 or CP102277_1_857.
- Acetyl-CoA + Lauroyl-CoA ⇌ CoA + 3-Oxotetradecanoyl-CoA in the cytosol. Lauroyl-CoA:acetyl-CoA C-acyltransferase (EC 2.3.1.16, 2.3.1.9), encoded by CP102277_1_854 or CP102277_1_857.
- Acetyl-CoA + OPC6-CoA ⇌ CoA + 3-Oxo-OPC8-CoA in the cytosol. rxn07681 (EC 2.3.1.16, 2.3.1.9), encoded by CP102277_1_854 or CP102277_1_857.
- Acetyl-CoA + OPC4-CoA ⇌ CoA + 3-Oxo-OPC6-CoA in the cytosol. rxn07685 (EC 2.3.1.16, 2.3.1.9), encoded by CP102277_1_854 or CP102277_1_857.
- Acetyl-CoA + (+)-7-Isojasmonic acid CoA ⇌ CoA + 3-Oxo-OPC4-CoA in the cytosol. rxn07689 (EC 2.3.1.16, 2.3.1.9), encoded by CP102277_1_854 or CP102277_1_857.
- Acetyl-CoA + (4Z,7Z,10Z,13Z,16Z,19Z)-Docosahexaenoyl-CoA ⇌ CoA + (6Z,9Z,12Z,15Z,18Z,21Z)-3-Oxotetracosahexa-6,9,12,15,18,21-enoyl-CoA in the cytosol. rxn07727 (EC 2.3.1.16, 2.3.1.9), encoded by CP102277_1_854 or CP102277_1_857.
- Acetyl-CoA + (4Z,7Z,10Z,13Z,16Z)-Docosapentaenoyl-CoA ⇌ CoA + (6Z,9Z,12Z,15Z,18Z)-3-Oxotetracosapenta-6,9,12,15,18-enoyl-CoA in the cytosol. rxn07743 (EC 2.3.1.16, 2.3.1.9), encoded by CP102277_1_854 or CP102277_1_857.
- CoA + 7-Methyl-3-oxo-6-octenoyl-CoA ⇌ Acetyl-CoA + 5-Methylhex-4-enoyl-CoA in the cytosol. 7-methyl-3-oxo-6-octenoyl-CoA:acetyl-CoA C-acyltransferase (EC 2.3.1.16, 2.3.1.9), encoded by CP102277_1_854 or CP102277_1_857.
- CoA + 5-Methyl-3-oxo-4-hexenoyl-CoA ⇌ H+ + Acetyl-CoA + Dimethylacryloyl-CoA in the cytosol. 3-methylcrotonyl-CoA:acetyl-CoA C-acyltransferase (EC 2.3.1.16, 2.3.1.9), encoded by CP102277_1_854 or CP102277_1_857.
- (S)-3-Hydroxybutyryl-CoA ⇌ H2O + Crotonyl-CoA in the cytosol. (S)-3-Hydroxybutanoyl-CoA hydro-lyase (EC 4.2.1.150), encoded by CP102277_1_858.
- (R)-3-Hydroxybutanoyl-CoA ⇌ H2O + Crotonyl-CoA in the cytosol. (3R)-3-Hydroxybutanoyl-CoA hydro-lyase (EC 4.2.1.150), encoded by CP102277_1_858.
- H2O + H+ + Crotonyl-CoA ⇌ 3-Hydroxybutyryl-CoA in the cytosol. 3-Hydroxybutyryl-CoA-hydratase (EC 4.2.1.55), encoded by CP102277_1_858.
- CoA + 3alpha,7alpha-Dihydroxy-5beta-24-oxocholestanoyl-CoA → Propionyl-CoA + Chenodeoxyglycocholoyl-CoA in the cytosol. acetyl-CoA C-acyltransferase, putative / 3-ketoacyl-CoA thiolase, putative (EC 2.3.1.16, 2.3.1.9), encoded by CP102277_1_854 or CP102277_1_857.
- CoA + 3-Oxostearoyl-CoA → H+ + Acetyl-CoA + Palmitoyl-CoA in the cytosol. 3-ketoacyl-CoA thiolase (EC 2.3.1.16, 2.3.1.9), encoded by CP102277_1_854 or CP102277_1_857.

Genes: CP102277_1_854, CP102277_1_857, CP102277_1_858, CP102277_1_859